AGORA2 Streptococcus agalactiae STIR CD 29: Vitamin B2 metabolism
Organism: Streptococcus agalactiae STIR CD 29
11 reactions and 9 genes.

reaction | equation | compartment | EC | gene rule | PMID
DB4PS: 3,4-Dihydroxy-2-butanone-4-phosphate synthase | D-ribulose 5-phosphate(2-) → 3,4-dihydroxy-2-butanone 4-phosphate + Formate + proton | cytosol | 4.1.99.12 | 1154857.3.1066_6.peg | -
RBFSa: riboflavin synthase | 4-(1-D-Ribitylamino)-5-aminouracil + 3,4-dihydroxy-2-butanone 4-phosphate → 6,7-Dimethyl-8-(1-D-ribityl)lumazine + 2 Water + hydrogenphosphate | cytosol | 2.5.1.9 | 1154857.3.1067_8.peg | -
RBFSb: riboflavin synthase | 2 6,7-Dimethyl-8-(1-D-ribityl)lumazine → 4-(1-D-Ribitylamino)-5-aminouracil + Riboflavin | cytosol | 2.5.1.9 | 1154857.3.1065_10.peg | -
RBFK: Riboflavin Kinase | ATP + Riboflavin → ADP + FMN + proton | cytosol | 2.7.1.26 | 1154857.3.1229_17_19.peg | -
FMNAT: FMN Adenylyltransferase | ATP + FMN + proton → Flavin adenine dinucleotide oxidized + Diphosphate | cytosol | 2.7.7.2 | 1154857.3.1229_17_19.peg | -
DHPPDA2: diaminohydroxyphosphoribosylaminopryrimidine deaminase (25drapp) | 2,5-Diamino-6-(ribosylamino)-4-(3H)-pyrimidinone 5-phosphate + Water + proton → 5-Amino-6-(5-phosphoribosylamino)uracil + Ammonium | cytosol | 3.5.4.26 | 1154857.3.1064_2_5.peg | -
APRAUR: 5-amino-6-(5-phosphoribosylamino)uracil reductase | 5-Amino-6-(5-phosphoribosylamino)uracil + proton + Nicotinamide adenine dinucleotide phosphate - reduced → 5-Amino-6-(5-phosphoribitylamino)uracil + Nicotinamide adenine dinucleotide phosphate | cytosol | 1.1.1.193 | 1154857.3.1064_2_5.peg | -
PMDPHT: pyrimidine phosphatase | 5-Amino-6-(5-phosphoribitylamino)uracil + Water → 4-(1-D-Ribitylamino)-5-aminouracil + hydrogenphosphate | cytosol | 3.1.3.- | - | -
GTPCII: GTP cyclohydrolase II | GTP + 3 Water → 2,5-Diamino-6-hydroxy-4-(5-phosphoribosylamino)-pyrimidine + Formate + 2 proton + Diphosphate | cytosol | 3.5.4.25 | 1154857.3.1066_6.peg | -
DHPPDA: diaminohydroxyphosphoribosylaminopyrimidine deaminase | 2,5-Diamino-6-hydroxy-4-(5-phosphoribosylamino)-pyrimidine + Water + proton → 5-Amino-6-(5-phosphoribosylamino)uracil + Ammonium | cytosol | 3.5.4.26 | SAG0133_RS0105135 and SAG0133_RS0105135 | -
GTPDPK: GTP diphosphokinase | ATP + GTP → AMP + Guanosine 3-diphosphate 5-triphosphate + proton | cytosol | 2.7.6.5 | SAG0133_RS0101685 or (SAG0133_RS0107630 or SAG0133_RS0103360) | -